A KEGG organism pathway
Organism: Leclercia sp. J807 (Prokaryotes > Bacteria > Enterobacteria > Leclercia)
The steps and any description are KEGG's general ones. This genome's genes are matched to them by orthology.

Genes:
  GNG26_16730: ribonuclease III [K03685; EC 3.1.26.3]
  GNG26_01780: oligoribonuclease [K13288; EC 3.1.-.-]

The pathway described above: Ribosome biogenesis in eukaryotes - Leclercia sp. J807
KEGG pathway lea03008
Class: Genetic Information Processing > Translation

Ribosomes are the cellular factories responsible for making proteins. In eukaryotes, ribosome biogenesis involves the production and correct assembly of four rRNAs and about 80 ribosomal proteins. It requires hundreds of factors not present in the mature particle. In the absence of these proteins, ribosome biogenesis is stalled and cell growth is terminated even under optimal growth conditions. The primary pre-rRNA transcript is assembled into the 90S pre-ribosome, which contains both 40S and 60S assembly factors. Within this complex, the pre-rRNA is cleaved. pre-60S ribosomes are subjected to several sequential processing steps in the nucleoplasm involving numerous assembly intermediates before it is exported to the cytoplasm and matured into the 60S ribosomal subunit. The pre-40S ribosome is matured to the small ribosomal subunit in the cytoplasm by cleavage.
